BT (cumbof/muODE): toxoflavin biosynthesis
Organism: an organism or community that the file does not name
5 reactions and 3 genes.

1. GTP 7,8-8,9-dihydrolase (diphosphate-forming), EC 3.5.4.25
   3 H2O + GTP → 3 H+ + PPi + Formate + 2,5-Diamino-6-(5'-phosphoribosylamino)-4-pyrimidineone  (cytosol)
   Genes: CP092641_1_275
   KEGG R00425; MetaNetX MNXR100455

2. 2,5-Diamino-6-hydroxy-4-(5-phosphoribosylamino)-pyrimidine 2-aminohydrolase, EC 3.5.4.26
   H+ + H2O + 2,5-Diamino-6-(5'-phosphoribosylamino)-4-pyrimidineone → NH3 + 5-Amino-6--5-phosphoribosylaminouracil  (cytosol)
   Genes: CP092641_1_1615
   KEGG R03459; MetaNetX MNXR97435

3. 5-amino-6-(5-phosphoribitylamino)uracil:NADP+ 1'-oxidoreductase, EC 1.1.1.193
   NADP + 5-Amino-6--5-phosphoribitylaminouracil ⇌ H+ + NADPH + 5-Amino-6--5-phosphoribosylaminouracil  (cytosol)
   Genes: CP092641_1_1615
   KEGG R03458; MetaNetX MNXR95898

4. 2,5-diamino-6-ribitylamino-4(3H)-pyrimidinone 5'-phosphate deaminase, EC 3.5.4.26
   H+ + H2O + 2,5-diamino-6-ribitylamino-4(3H)-pyrimidinone 5'-phosphate → NH3 + 5-Amino-6--5-phosphoribitylaminouracil  (cytosol)
   Genes: CP092641_1_1615
   KEGG R09377; MetaNetX MNXR112805

5. pyrimidine phosphatase, EC 3.1.3.104
   H2O + 5-Amino-6--5-phosphoribitylaminouracil → Phosphate + 4--1-D-Ribitylamino-5-aminouracil  (cytosol)
   Genes: CP092641_1_3699
   KEGG R07280; MetaNetX MNXR96145

Genes: CP092641_1_275, CP092641_1_1615, CP092641_1_3699